target_model_Cluster03_t1pks_t3pks_nrps (kaist-sbml/gem): Lysine degradation
Organism: an organism or community that the file does not name
4 reactions and 4 genes.

1. 5-Aminopentanamide amidohydrolase
   H2O + 5-ammoniopentanamide <-> Ammonium + 5-aminopentanoate  (cytoplasm)
   Genes: SVEN_RS05110

2. 4-Trimethylammoniobutanal:NAD+ 1-oxidoreductase;
   Nicotinamide adenine dinucleotide + H2O + 4-trimethylammoniobutanal <-> 4-(trimethylammonio)butanoate + 2 H+ + Nicotinamide adenine dinucleotide - reduced  (cytoplasm)
   Genes: SVEN_RS17835

3. L-lysine carboxy-lyase (cadaverine-forming)
   L-Lysine + H+ <-> CO2 + 1,5-Diaminopentane  (cytoplasm)
   Genes: SVEN_RS25600

4. L-Lysine 2,3-aminomutase
   L-Lysine <-> (3S)-3,6-diammoniohexanoate  (cytoplasm)
   Genes: SVEN_RS20100

Genes: SVEN_RS05110, SVEN_RS17835, SVEN_RS25600, SVEN_RS20100